One subsystem of Path2Models BMID000000140505, a genome-scale metabolic model of Escherichia coli (strain B / REL606): 29 reactions and 81 genes.
The model assigns no subsystems; reactions are grouped by the KEGG pathway of their KEGG reaction, so a group may be only a fragment of its pathway. Arrows are two-way because the pipeline did not curate directions.

reaction | equation | compartment | EC | gene rule | PMID
Succinate:CoA ligase (ADP-forming) | ADP + phosphate + succinyl-CoA(5-) <-> CoA + succinate(2-) + ATP | intracellular | 6.2.1.4, 6.2.1.5 | ECB_00687 or ECB_00688 | -
Succinate:(acceptor) oxidoreductase | H(+) + succinate(2-) + FAD <-> H(+) + FADH2 + fumarate(2-) | intracellular | 1.3.5.1, 1.3.99.1 | ECB_00681 or ECB_00682 or ECB_00683 or ECB_00684 or ECB_04023 or ECB_04024 or ECB_04025 or ECB_04026 | -
(S)-malate hydro-lyase (fumarate-forming) | H2O + fumarate(2-) <-> (S)-malate | intracellular | 4.2.1.2 | ECB_01580 or ECB_01581 or ECB_03993 or MetaCyc_GCQD_1778_MONOMER or MetaCyc_GCQD_1779_MONOMER or MetaCyc_GCQD_4254_MONOMER | -
(S)-malate:NAD+ oxidoreductase | H(+) + NADH(2-) + oxaloacetate <-> NAD(+) + (S)-malate | intracellular | 1.1.1.299, 1.1.1.37, 1.1.1.38 | ECB_03096 or MetaCyc_GCQD_3324_MONOMER | -
succinyl-CoA:malate CoA-transferase | succinyl-CoA(5-) + (S)-malate <-> (S)-malyl-CoA + succinate(2-) | intracellular | 2.8.3.- | ECB_00687 or ECB_00688 | -
(3S)-3-carboxy-3-hydroxypropanoyl-CoA glyoxylate-lyase (acetyl-CoA-forming) | acetyl-CoA(4-) + glyoxylate <-> (S)-malyl-CoA | intracellular | 4.1.3.24 | - | -
(S)-3-Hydroxybutanoyl-CoA:NAD+ oxidoreductase | H(+) + NADH(2-) + acetoacetyl-CoA(4-) <-> (S)-3-hydroxybutanoyl-CoA(4-) + NAD(+) | intracellular | 1.1.1.157, 1.1.1.211, 1.1.1.35 | ECB_02265 or ECB_03737 | -
(S)-3-Hydroxybutanoyl-CoA hydro-lyase | H2O + crotonoyl-CoA(4-) <-> (S)-3-hydroxybutanoyl-CoA(4-) | intracellular | 4.2.1.-, 4.2.1.116, 4.2.1.17, 4.2.1.55 | ECB_02265 or ECB_03737 | -
5-methyltetrahydrofolate:NAD+ oxidoreductase | H(+) + NADH(2-) + (6R)-5,10-methylenetetrahydrofolate <-> 5-methyltetrahydrofolate(2-) + NAD(+) | intracellular | 1.5.1.20 | ECB_03827 or MetaCyc_GCQD_4076_MONOMER | -
isocitrate hydro-lyase (cis-aconitate-forming) | H2O + cis-aconitate(3-) <-> isocitrate(3-) | intracellular | 4.2.1.3 | ECB_00117 or ECB_00724 or ECB_01253 | -
Isocitrate:NADP+ oxidoreductase (decarboxylating) | CO(2) + 2-oxoglutarate + NADPH <-> NADP(+) + isocitrate(3-) | intracellular | 1.1.1.42 | ECB_01134 | -
3-hydroxypropionate:NADP+ oxidoreductase | H(+) + 3-oxopropanoate + NADPH <-> NADP(+) + 3-hydroxypropanoate | intracellular | 1.1.1.-, 1.1.1.298 | ECB_01498 or ECB_01011 or MetaCyc_GCQD_1211_MONOMER or MetaCyc_GCQD_1696_MONOMER | -
5,10-methylenetetrahydrofolate:NADP+ oxidoreductase | (6R)-5,10-methylenetetrahydrofolate + NADP(+) <-> (6R)-5,10-methenyltetrahydrofolate + NADPH | intracellular | 1.5.1.5 | ECB_00479 or MetaCyc_GCQD_665_MONOMER | -
5,10-Methenyltetrahydrofolate 5-hydrolase (decyclizing) | H2O + (6R)-5,10-methenyltetrahydrofolate <-> H(+) + 10-formyltetrahydrofolate(2-) | intracellular | 3.5.4.9, 6.3.4.3 | ECB_00479 or MetaCyc_GCQD_665_MONOMER | -
Formate:tetrahydrofolate ligase (ADP-forming) | ATP + formate + (6S)-5,6,7,8-tetrahydrofolate <-> 10-formyltetrahydrofolate(2-) + ADP + phosphate | intracellular | 3.5.4.9, 6.3.4.3 | ECB_01820 or ECB_02392 or ECB_03883 | -
formate:NADP+ oxidoreductase | formate + NADP(+) <-> CO(2) + NADPH | intracellular | 1.2.1.2, 1.2.1.43 | ECB_01432 or ECB_01433 or ECB_01434 or ECB_03777 or ECB_03778 or ECB_03779 or ECB_03951 | -
phosphate:oxaloacetate carboxy-lyase (adding phosphate;phosphoenolpyruvate-forming) | H(+) + oxaloacetate + phosphate <-> CO(2) + H2O + phosphoenolpyruvate | intracellular | 4.1.1.31 | ECB_03841 or ECB_03255 | -
pyruvate:ferredoxin 2-oxidoreductase (CoA-acetylating) | H(+) + CO(2) + reduced ferredoxin + acetyl-CoA(4-) <-> CoA + oxidized ferredoxin + pyruvate | intracellular | 1.2.7.-, 1.2.7.1 | ECB_00113 or ECB_00114 or ECB_00115 or ECB_00790 or ECB_00907 or ECB_02981 or ECB_03836 or ECB_01349 or MetaCyc_GCQD_1549_MONOMER | -
2-oxoglutarate:ferredoxin oxidoreductase (decarboxylating) | 2 H(+) + CO(2) + 2 reduced ferredoxin + succinyl-CoA(5-) <-> CoA + 2 oxidized ferredoxin + 2-oxoglutarate | intracellular | 1.2.7.3 | ECB_00115 or ECB_00685 or ECB_00686 | -
ATP:pyruvate,water phosphotransferase | H2O + pyruvate + ATP <-> 2 H(+) + AMP + phosphoenolpyruvate + phosphate | intracellular | 2.7.9.2 | ECB_01671 or ECB_01645 or ECB_01825 or MetaCyc_GCQD_1871_MONOMER | -
citrate hydro-lyase (cis-aconitate-forming) | H2O + cis-aconitate(3-) <-> citrate | intracellular | 4.2.1.3, 4.2.1.4 | ECB_00117 or ECB_00724 or ECB_01253 or MetaCyc_GCQD_295_MONOMER or MetaCyc_GCQD_1453_MONOMER | -
acetyl-CoA:oxaloacetate C-acetyltransferase [(pro-S)-carboxymethyl-forming, ADP-phosphorylating] | CoA + citrate + ATP <-> acetyl-CoA(4-) + oxaloacetate + ADP + phosphate | intracellular | 2.3.3.8, 4.1.3.6 | ECB_00680 or ECB_00583 or ECB_00584 or ECB_00585 | -
Acetate:CoA ligase (AMP-forming) | diphosphate(3-) + AMP + acetyl-CoA(4-) <-> CoA + acetate + ATP | intracellular | 6.2.1.1 | ECB_03941 or MetaCyc_GCQD_4202_MONOMER | -
ATP:acetate phosphotransferase | acetyl phosphate(2-) + ADP <-> acetate + ATP | intracellular | 2.7.2.1, 2.7.2.15 | ECB_02221 or MetaCyc_GCQD_2020_MONOMER or MetaCyc_GCQD_2429_MONOMER | -
Acetyl-CoA:acetyl-CoA C-acetyltransferase | CoA + acetoacetyl-CoA(4-) <-> 2 acetyl-CoA(4-) | intracellular | 2.3.1.16, 2.3.1.9 | ECB_02151 or ECB_02692 | -
acetyl-CoA:phosphate acetyltransferase | CoA + acetyl phosphate(2-) <-> acetyl-CoA(4-) + phosphate | intracellular | 2.3.1.8 | ECB_02222 or ECB_02349 or MetaCyc_GCQD_2563_MONOMER or MetaCyc_GCQD_2430_MONOMER | -
Acetyl-CoA:carbon-dioxide ligase (ADP-forming) | H(+) + malonyl-CoA(5-) + ADP + phosphate <-> acetyl-CoA(4-) + ATP + bicarbonate | intracellular | 6.4.1.2 | ECB_00183 or ECB_02241 or ECB_03113 or ECB_03114 | -
(R)-Methylmalonyl-CoA CoA-carbonylmutase | succinyl-CoA(5-) <-> (R)-methylmalonyl-CoA(5-) | intracellular | 5.4.99.2 | ECB_02748 | -
3-Hydroxypropionyl-CoA hydro-lyase | H2O + acryloyl-CoA(4-) <-> 3-hydroxypropanoyl-CoA(4-) | intracellular | 4.2.1.116, 4.2.1.17 | ECB_02265 or ECB_03737 | -

Genes: ECB_03941, MetaCyc_GCQD_4202_MONOMER, ECB_00687, ECB_00688, ECB_01580, ECB_01581, ECB_03993, MetaCyc_GCQD_1778_MONOMER, MetaCyc_GCQD_1779_MONOMER, MetaCyc_GCQD_4254_MONOMER, ECB_00117, ECB_00724, ECB_01253, MetaCyc_GCQD_295_MONOMER, MetaCyc_GCQD_1453_MONOMER, ECB_03096, MetaCyc_GCQD_3324_MONOMER, ECB_02265, ECB_03737, ECB_02151, ECB_02692, ECB_01498, ECB_01011, MetaCyc_GCQD_1211_MONOMER, MetaCyc_GCQD_1696_MONOMER, ECB_02748, ECB_02222, ECB_02349, MetaCyc_GCQD_2563_MONOMER, MetaCyc_GCQD_2430_MONOMER, ECB_02221, MetaCyc_GCQD_2020_MONOMER, MetaCyc_GCQD_2429_MONOMER, ECB_01134, ECB_03841, ECB_03255, ECB_01671, ECB_01645, ECB_01825, MetaCyc_GCQD_1871_MONOMER, ECB_00183, ECB_02241, ECB_03113, ECB_03114, ECB_00681, ECB_00682, ECB_00683, ECB_00684, ECB_04023, ECB_04024, ECB_04025, ECB_04026, ECB_03827, MetaCyc_GCQD_4076_MONOMER, ECB_00479, MetaCyc_GCQD_665_MONOMER, ECB_01820, ECB_02392, ECB_03883, ECB_00113, ECB_00114, ECB_00115, ECB_00790, ECB_00907, ECB_02981, ECB_03836, ECB_01349, MetaCyc_GCQD_1549_MONOMER, ECB_00680, ECB_00583, ECB_00584, ECB_00585, ECB_00685, ECB_00686, ECB_01432, ECB_01433, ECB_01434, ECB_03777, ECB_03778, ECB_03779, ECB_03951

Subsystem: Carbon fixation pathways in prokaryotes